Phenylalanine and Tyrosine Branches from Chorismate in Pseudomonas putida
Subsystem of Pseudomonas_putida_GB-1_SEED_model (yw595/SEED), a genome-scale metabolic model of Pseudomonas putida. It holds 5 reactions and 3 genes.

1. L-Tyrosine:2-oxoglutarate aminotransferase (rxn00527), EC 2.6.1.1, 2.6.1.9
   2-Oxoglutarate + L-Tyrosine <-> L-Glutamate + p-hydroxyphenylpyruvate  (cytosol)
   Genes: (peg.2311) or (peg.968)

2. L-Phenylalanine:2-oxoglutarate aminotransferase (rxn00493), EC 2.6.1.1, 2.6.1.9
   2-Oxoglutarate + L-Phenylalanine <-> L-Glutamate + Phenylpyruvate  (cytosol)
   Genes: (peg.2311) or (peg.968)

3. L-Aspartate:2-oxoglutarate aminotransferase (rxn01270), EC 2.6.1.57
   Oxaloacetate + Pretyrosine <-> L-Aspartate + Prephenate  (cytosol)
   Genes: peg.2311

4. Prephenate:NADP+ oxidoreductase(decarboxylating) (rxn01269), EC 1.3.1.13
   NADP + Prephenate -> NADPH + CO2 + p-hydroxyphenylpyruvate  (cytosol)
   Genes: peg.1352

5. Prephenate:NAD+ oxidoreductase(decarboxylating) (rxn01268), EC 1.3.1.43
   NAD + Prephenate -> NADH + CO2 + p-hydroxyphenylpyruvate  (cytosol)
   Genes: peg.1352